One subsystem of SN12C_Zielinski_2017_core (PhysiCelldFBA/dfba_sbml_models), a genome-scale metabolic model of Homo sapiens: 10 reactions and 18 genes.
The model file names no subsystems; reactions are grouped by the subsystem or pathway that their identifiers have in BiGG, VMH, KEGG or MetaCyc, so a group may be only a fragment of its pathway.

- ATP + Citrate + CoA → Acetyl-CoA + ADP + Oxaloacetate + Phosphate in the cytosol. ATP-Citrate lyase (EC 2.3.3.8, 4.1.3.6), encoded by ACLY or ACLY.
- H+ + NADH + Oxaloacetate → L-Malate + NAD+ in the cytosol. malate dehydrogenase (EC 1.1.1.299, 1.1.1.37), encoded by MDH1B or MDH1.
- CoA + GTP + Succinate ⇌ GDP + Phosphate + Succinyl-CoA in the mitochondrion. Succinate--CoA ligase (GDP-forming) (EC 6.2.1.4), encoded by SUCLG2 and SUCLG1.
- Ubiquinone-10 + Succinate → Fumarate + Ubiquinol-10 in the mitochondrion. Succinate dehydrogenase (EC 1.3.5.1), encoded by SI or MGAM.
- Fumarate + H2O ⇌ L-Malate in the mitochondrion. fumarase, mitochondrial (EC 4.2.1.2), encoded by FH.
- L-Malate + NAD+ ⇌ H+ + NADH + Oxaloacetate in the mitochondrion. malate dehydrogenase, mitochondrial (EC 1.1.1.299, 1.1.1.37), encoded by MDH2.
- Acetyl-CoA + H2O + Oxaloacetate → Citrate + CoA + H+ in the mitochondrion. citrate synthase (EC 2.3.3.1, 2.3.3.16, 2.3.3.3), encoded by CS or CS.
- Citrate ⇌ Isocitrate in the mitochondrion. Aconitate hydratase (EC 4.2.1.3), encoded by ACO2.
- Isocitrate + NAD+ → 2-Oxoglutarate + CO2 + NADH in the mitochondrion. Isocitrate dehydrogenase (NAD+) (EC 1.1.1.286, 1.1.1.41), encoded by (IDH3A and IDH3B and IDH3G) or (IDH3A and IDH3B and IDH3G) or (IDH3A and IDH3B and IDH3G) or (IDH3A and IDH3B and IDH3G) or (IDH3A and IDH3B and IDH3G) or (IDH3A and IDH3B and IDH3G).
- 2-Oxoglutarate + CoA + NAD+ → CO2 + NADH + Succinyl-CoA in the mitochondrion. 2-oxoglutarate dehydrogenase (EC 1.2.1.52, 1.2.4.2, 1.8.1.4), encoded by (DLD and PDHX and DLST and OGDH) or (DLD and PDHX and DLST and OGDH).

Genes: ACLY, ACO2, DLD, PDHX, DLST, OGDH, CS, FH, IDH3A, IDH3B, IDH3G, MDH1B, MDH1, MDH2, SUCLG2, SUCLG1, SI, MGAM

Subsystem: Citric Acid Cycle